One subsystem of 36809.583 (emmamglass/ProbioticsAndWomensHealth), a genome-scale metabolic model of Mycobacteroides abscessus: 4 reactions and 2 genes.
The model file names no subsystems; reactions are grouped by the subsystem or pathway that their identifiers have in BiGG, VMH, KEGG or MetaCyc, so a group may be only a fragment of its pathway.
The model names genes by KEGG entries, such as sdx:C4B68_09610. These are probably homologs, not this organism's own genes.

1. R09264, EC 1.1.1.-
   7,9,12-Decaketide intermediate 4 + NADPH + H+ <=> 7,9,12-Decaketide intermediate 5 + NADP  (cytosol)
   Genes: sdx:C4B68_09610

2. R09263, EC 1.1.1.-
   7,9,12-Decaketide intermediate 1 + NADPH + H+ <=> 7,9,12-Decaketide intermediate 2 + NADP  (cytosol)
   Genes: sdx:C4B68_09610

3. R09259
   3,5,7,9,11,13,15-Heptaoxo-hexadecanoyl-[acp] <=> 7,9,12-Octaketide intermediate 1  (cytosol)
   Genes: mau:Micau_4017

4. R09262, EC 1.1.1.-
   7,9,12-Octaketide intermediate 1 + NADPH + H+ <=> 7,9,12-Octaketide intermediate 2 + NADP  (cytosol)
   Genes: sdx:C4B68_09610

Subsystem: Biosynthesis of type II polyketide backbone